One subsystem of KBase model GCF_000832985.1, a genome-scale metabolic model of Priestia megaterium NBRC 15308 = ATCC 14581: 7 reactions and 5 genes.
The model file names no subsystems; reactions are grouped by the subsystem or pathway that their identifiers have in BiGG, VMH, KEGG or MetaCyc, so a group may be only a fragment of its pathway.

1. Undecaprenyl-diphosphate phosphohydrolase, EC 3.6.1.27
   H2O + Bactoprenyl diphosphate => Phosphate + 2 H+ + Undecaprenylphosphate  (cytosol)
   Genes: BG04_RS13765 and BG04_RS00725
   KEGG R05627

2. UDPMurAc(oyl-L-Ala-D-gamma-Glu-L-Lys-D-Ala-D-Ala):undecaprenyl-phosphate phospho-N-acetylmuramoyl-pentapeptide-transferase, EC 2.7.8.13
   Undecaprenylphosphate + UDPMurAc(oyl-L-Ala-D-gamma-Glu-L-Lys-D-Ala-D-Ala) <=> UMP + MurAc(oyl-L-Ala-D-gamma-Glu-L-Lys-D-Ala-D-Ala)-diphospho- undecaprenol  (cytosol)
   Genes: BG04_RS06180
   KEGG R05629

3. UDP-N-acetylmuramoyl-L-alanyl-gamma-D-glutamyl-meso-2,6-diaminopimeloyl-D-alanyl-D-alanine:undecaprenyl-phosphate phospho-N-acetylmuramoyl-pentapeptide-transferase, EC 2.7.8.13
   Undecaprenylphosphate + UDP-N-acetylmuramoyl-L-alanyl-D-glutamyl-6-carboxy-L-lysyl-D-alanyl- D-alanine <=> UMP + Undecaprenyl-diphospho-N-acetylmuramoyl-L-alanyl-D-glutamyl-meso-2-6-diaminopimeloyl-D-alanyl-D-alanine  (cytosol)
   Genes: BG04_RS06180
   KEGG R05630

4. UDP-N-acetyl-D-glucosamine:undecaprenyl-diphospho-N-acetylmuramoyl-L-alanyl-gamma-D-glutamyl-meso-2,6-diaminopimeloyl-D-alanyl-D-alanine 4-beta-N-acetylglucosaminlytransferase, EC 2.4.1.227
   UDP-N-acetylglucosamine + Undecaprenyl-diphospho-N-acetylmuramoyl-L-alanyl-D-glutamyl-meso-2-6-diaminopimeloyl-D-alanyl-D-alanine <=> UDP + Undecaprenyl-diphospho-N-acetylmuramoyl--N-acetylglucosamine-L-ala-D-glu-meso-2-6-diaminopimeloyl-D-ala-D-ala  (cytosol)
   Genes: BG04_RS27285
   KEGG R05032

5. Undecaprenyl-diphospho-N-acetylmuramoyl-(N-acetylglucosamine)-, EC 6.3.1.2
   ATP + NH3 + Undecaprenyl-diphospho-N-acetylmuramoyl--N-acetylglucosamine-L-ala-D-glu-meso-2-6-diaminopimeloyl-D-ala-D-ala => ADP + Phosphate + H+ + Undecaprenyl-diphospho-N-acetylmuramoyl-(N-acetylglucosamine)-L-alanyl-D-glutaminyl-meso-2,6-diaminopimeloyl-D-alanyl-D-alanine  (cytosol)
   Genes: BG04_RS05275

6. UDP-N-acetyl-D-glucosamine:N-acetyl-alpha-D-muramyl(oyl-L-Ala-gamma-D-Glu-L-Lys-D-Ala-D-Ala)-diphosphoundecaprenol 4-beta-N-acetylglucosaminlytransferase, EC 2.4.1.227
   UDP-N-acetylglucosamine + MurAc(oyl-L-Ala-D-gamma-Glu-L-Lys-D-Ala-D-Ala)-diphospho- undecaprenol <=> UDP + Undecaprenyl-diphospho-N-acetylmuramoyl-(N-acetylglucosamine)-L-alanyl-gamma-D-glutamyl-L-lysyl-D-alanyl-D-alanine  (cytosol)
   Genes: BG04_RS27285
   KEGG R05662

7. Undecaprenyl-diphospho-N-acetylmuramoyl-(N-acetylglucosamine)-L-alanyl-gamma-D-glutamyl-L-lysyl-D-alanyl-D-alanine:ammonia ligase (ADP-forming), EC 6.3.5.-
   ATP + NH3 + Undecaprenyl-diphospho-N-acetylmuramoyl-(N-acetylglucosamine)-L-alanyl-gamma-D-glutamyl-L-lysyl-D-alanyl-D-alanine => ADP + Phosphate + H+ + Undecaprenyl-diphospho-N-acetylmuramoyl-(N-acetylglucosamine)-L-alanyl-D-isoglutaminyl-L-lysyl-D-alanyl-D-alanine  (cytosol)
   Genes: BG04_RS05275
   KEGG R05030

Genes: BG04_RS27285, BG04_RS06180, BG04_RS05275, BG04_RS13765, BG04_RS00725

Subsystem: Peptidoglycan biosynthesis